GCF_009874135.1 (pascalaldo/bigg_models_data), a genome-scale metabolic model of an organism or community that the file does not name: subsystems with one or two reactions
The model file names no subsystems; reactions are grouped by the subsystem or pathway that their identifiers have in BiGG, VMH, KEGG or MetaCyc, so a group may be only a fragment of its pathway.

Alternate Carbon
- H+ + L-Lactaldehyde + NADPH ⇌ 1,3-Propanediol + NADP+ in the cytosol. 1,3-propanediol dehydrogenase, encoded by CLOINNGCF_009874135_10155.

Fatty Acid Metabolism
- 2 trans 4 cis decadienoyl CoA + H+ + NADPH → Trans-Dec-2-enoyl-CoA + NADP+ in the cytosol. 2 4 dienoyl CoA reductase, encoded by CLOINNGCF_009874135_04705.
- ATP + 7 CoA + 6 FAD + 6 H2O + 6 NAD+ + Tetradecanoate (n-C14:0) → 7 Acetyl-CoA + AMP + 6 FADH2 + 6 H+ + 6 NADH + Diphosphate in the cytosol. Fatty acid oxidation (tetradecanoate), no gene assigned.

Pantothenate and CoA biosynthesis
- 2-Dehydropantoate ⇌ 3-Methyl-2-oxobutanoate + Formaldehyde in the cytosol. 2-dehydropantoate formaldehyde-lyase (3-methyl-2-oxobutanoate-forming) (EC 2.1.2.11, 4.1.2.12), no gene assigned.

Aromatic Acid Breakdown
- 4-Hydroxyphenylacetaldehyde + H2O + NAD+ ⇌ 4-Hydroxyphenylacetate + 2 H+ + NADH in the cytosol. Aldehyde dehydrogenase  4 hydroxyphenylacetaldehyde  NAD (EC 1.2.1.53), encoded by CLOINNGCF_009874135_20630.

Energy Production and Conversion
- H2O + Salicin 6-phosphate ⇌ 2-(Hydroxymethyl)phenol + Beta D glucose 6 phosphate in the cytosol. Salicin 6-phosphate glucohydrolase, encoded by CLOINNGCF_009874135_09925.
- Glyceraldehyde 3-phosphate + NAD+ + Phosphate → 3-Phospho-D-glyceroyl phosphate + NADH + H+ in the cytosol. Glyceraldehyde-3-phosphate dehydrogenase, encoded by CLOINNGCF_009874135_21370.

Alternate Carbon, Butanediol Metabolism
- R Acetoin + CoA + NAD+ → Acetaldehyde + Acetyl-CoA + H+ + NADH in the cytosol. Acetoin dehydrogenase, encoded by CLOINNGCF_009874135_01425 or CLOINNGCF_009874135_02515.

aminophosphonate metabolism
- 2-Aminoethylphosphonate + Pyruvate → Phosphonoacetaldehyde + L-Alanine + H+ in the cytosol. 2 aminoethylphosphonate pyruvate transaminase (EC 2.6.1.37), encoded by CLOINNGCF_009874135_19515.
- Phosphonoacetaldehyde + H2O → Acetaldehyde + Phosphate in the cytosol. Phosphonoacetaldehyde hydrolase (EC 3.11.1.1), encoded by CLOINNGCF_009874135_19515.

Coenzymes and prosthetic groups
- 5-amino-1-(5-phospho-D-ribosyl)imidazole + H2O → 4-Amino-5-hydroxymethyl-2-methylpyrimidine + Glycolaldehyde + 0.5 O2 + Phosphate in the cytosol. 4 amino 5 hydroxymethyl 2 methylpyrimidine synthetase, encoded by CLOINNGCF_009874135_06590.

Purine metabolism (De novo)
- 5-amino-1-(5-phospho-D-ribosyl)imidazole + ATP + CO2 + H2O → 5-amino-1-(5-phospho-D-ribosyl)imidazole-4-carboxylate + ADP + 2 H+ + Phosphate in the cytosol. Phosphoribosylaminoimidazole carboxylase  ATP dependent, encoded by CLOINNGCF_009874135_09095.
- ATP + Glycine + 5-Phospho-beta-D-ribosylamine ⇌ ADP + N1-(5-Phospho-D-ribosyl)glycinamide + H+ + Phosphate in the cytosol. Phosphoribosylamine---glycine ligase (EC 6.3.4.13), encoded by CLOINNGCF_009874135_11005.

IMP Biosynthesis
- 5-amino-1-(5-phospho-D-ribosyl)imidazole + CO2 ⇌ 5-amino-1-(5-phospho-D-ribosyl)imidazole-4-carboxylate + H+ in the cytosol. Phosphoribosylaminoimidazole carboxylase (EC 4.1.1.21), encoded by CLOINNGCF_009874135_09095.

Stickland Reaction
- 2-Oxoglutarate + D-Alanine ⇌ D-Glutamate + Pyruvate in the cytosol. D-alanine transaminase (EC 2.6.1.21), encoded by CLOINNGCF_009874135_14895 or CLOINNGCF_009874135_18430.
- (S)-3-Methyl-2-oxopentanoate + CoA + 4 H+ + NAD+ → CO2 + 2-methylbutanoyl-CoA + NADH in the cytosol. OIVD2E, no gene assigned.

Vitamin B12 and protoheme metabolism
- S-Adenosyl-L-methionine + 7 H+ + Uroporphyrinogen III → S-Adenosyl-L-homocysteine + Precorrin-1 in the cytosol. SAMU3, encoded by CLOINNGCF_009874135_12905.
- S-Adenosyl-L-methionine + Precorrin-1 → S-Adenosyl-L-homocysteine + Dihydrosirohydrochlorin + 8 H+ in the cytosol. ALMPC, encoded by CLOINNGCF_009874135_12905.

Cofactor and Prosthetic Group Biosynthesis, Pantothenate and CoA Biosynthesis
- ATP + H+ + Pantetheine 4'-phosphate → Dephospho-CoA + Diphosphate in the cytosol. ATP:pantetheine-4'-phosphate adenylyltransferase (EC 2.7.7.3), encoded by CLOINNGCF_009874135_15770.

Aromatic Compound degradation
- CoA + 4 H+ + O-Succinylbenzoyl-CoA ⇌ Benzoyl-CoA + Succinyl-CoA in the cytosol. Benzoylsuccinyl-CoA thiolase, no gene assigned.
- Benzoate + 4 H+ + Succinyl-CoA ⇌ Benzoyl-CoA + Succinate in the cytosol. Succinyl:benzoate CoA transferase, no gene assigned.

Lysine degradation
- Acetoacetate + Butanoyl-CoA → Acetoacetyl-CoA + Butyrate (n-C4:0) in the cytosol. BUTCT2, no gene assigned.

ROS Detoxification
- 2 Hydrogen peroxide → 2 H2O + O2 in the cytosol. Catalase (EC 1.11.1.21, 1.11.1.6), encoded by CLOINNGCF_009874135_19095.
- 2 H+ + 2 Superoxide anion → Hydrogen peroxide + O2 in the cytosol. Superoxide dismutase (EC 1.15.1.1), encoded by CLOINNGCF_009874135_19860.

Alternate Carbon and Nitrogen source, Amines and Polyamines Metabolism
- Choline sulfate + H2O → Choline + H+ + Sulfate in the cytosol. CHOLINE-SULFATASE-RXN (EC 3.1.6.6), encoded by CLOINNGCF_009874135_18255.

Redox Metabolism
- Carboxymycobactin T (R=8 carbon, final carbon is carboxyl group) [cytosol] + Iron (Fe3+) [extracellular space] → Iron(III) chelated carboxymycobactin T (R=8 carbon, final carbon is carboxyl group) [cytosol]. CMCBTFL, encoded by CLOINNGCF_009874135_02115.
- Iron(III) chelated carboxymycobactin T (R=8 carbon, final carbon is carboxyl group) → Carboxymycobactin T (R=8 carbon, final carbon is carboxyl group) + Iron (Fe3+) + H+ in the cytosol. CMCBTFU, encoded by CLOINNGCF_009874135_02115.

Folate biosynthesis
- Dihydroneopterin → 2 Amino 4 hydroxy 6 hydroxymethyl 7 8 dihydropteridine + Glycolaldehyde in the cytosol. Dihydroneopterin aldolase, no gene assigned.
- 2 Amino 4 hydroxy 6 hydroxymethyl 7 8 dihydropteridine + 4-Aminobenzoate → Dihydropteroate + H2O in the cytosol. Dihydropteroate synthase, no gene assigned.

Energy Metabolism
- FADH2 + Menaquinone 8 → FAD + Menaquinol 8 in the cytosol. Menaquinone:FAD oxidoreductase, encoded by CLOINNGCF_009874135_21780.

Transport, solvent extrusion
- Formaldehyde [cytosol] + H+ [periplasm] → Formaldehyde [periplasm] + H+ [cytosol]. Formaldehyde extrusion  pp, encoded by CLOINNGCF_009874135_21985.

Phosphate and sulfur
- Flavin mononucleotide reduced C17H21N4O9P + O2 + Sulfoacetate → FMN C17H19N4O9P + Glyoxylate + H2O + H+ + Sulfite in the cytosol. FMN dependent monooxygenase  sulfoacetate, no gene assigned.

Iron uptake and metabolism
- Iron (Fe3+) + Pyoverdine P putida specific ⇌ Ferrypyoverdine P putida KT2440 specific in the extracellular space. Ferripyoverdine complex formation  P putida KT2440 specific, spontaneous (no gene).

Membrane bioenergetics
- FMN C17H19N4O9P + H+ + NADPH → Flavin mononucleotide reduced C17H21N4O9P + NADP+ in the cytosol. FMN reductase  NADPH dependent, encoded by CLOINNGCF_009874135_09585.

Alternate Carbon source
- D Galactosamine C6H13NO5 [periplasm] + Phosphoenolpyruvate [cytosol] → D Galactosamine 6 phosphate C6H14NO8P [cytosol] + Pyruvate [cytosol]. D Galactosamine transport via PEPPyr  periplasm, encoded by CLOINNGCF_009874135_07225 and CLOINNGCF_009874135_07230 and CLOINNGCF_009874135_21435.
- D Galactosamine 6 phosphate C6H14NO8P + H2O → Ammonium + D-Tagatose 6-phosphate in the cytosol. N Acetyl D Galactosamine 6 phosphate isomerase (EC 5.3.1.-), encoded by CLOINNGCF_009874135_07235.

Putative Transporters
- 4-Aminobutanoate [cytosol] + L-Glutamate [extracellular space] ⇌ 4-Aminobutanoate [extracellular space] + L-Glutamate [cytosol]. 4-aminobutyrate/glutamate antiport, encoded by CLOINNGCF_009874135_10605.

Glyoxylate Metabolism
- ATP + (R)-Glycerate → 3-Phospho-D-glycerate + ADP + H+ in the cytosol. Glycerate kinase (EC 2.7.1.31), encoded by CLOINNGCF_009874135_02685 or CLOINNGCF_009874135_18610.
- Glyoxylate + H+ + NADH → Glycolate + NAD+ in the cytosol. Glycolate dehydrogenase (NAD) (EC 1.1.1.26, 1.1.1.29, 1.1.1.79), encoded by CLOINNGCF_009874135_07345.

Glutathione metabolism
- Reduced glutathione + H2O → Cys Gly + L-Glutamate in the cytosol. Glutathione hydralase (periplasmic) (EC 3.4.19.13), encoded by CLOINNGCF_009874135_17230.

Nitrite metabolism
- 2 H+ + Hydroxylamine + NADH ⇌ H2O + NAD+ + Ammonium in the cytosol. Hydroxylamine reductase (EC 1.7.1.10, 1.7.99.1), encoded by CLOINNGCF_009874135_05700.
- Reduced ferredoxin + 2 H+ + Nitrate → Oxidized ferredoxin + H2O + Nitrite in the cytosol. NAR_syn_2, no gene assigned.

Glyoxylate and dicarboxylate metabolism
- (R)-3-Hydroxybutyryl-CoA ⇌ Crotonoyl-CoA + H2O in the cytosol. (3R)-3-Hydroxybutanoyl-CoA hydro-lyase (EC 4.2.1.55), encoded by CLOINNGCF_009874135_21770.
- Glyoxylate + L-Serine ⇌ Glycine + Hydroxypyruvate in the cytosol. Serine-glyoxilate aminotransferase (EC 2.6.1.45), encoded by CLOINNGCF_009874135_20475.

Citrate cycle (TCA cycle)
- Isocitrate + NAD+ ⇌ 2-Oxoglutarate + CO2 + NADH in the cytosol. Isocitrate dehydrogenase (NAD) (EC 1.1.1.286, 1.1.1.41), encoded by CLOINNGCF_009874135_03770.

Amino acid metabolism: Valine, Leucine and Isoleucine biosynthesis
- (S)-2-Aceto-2-hydroxybutanoate → (R)-3-Hydroxy-3-methyl-2-oxopentanoate in the cytosol. Ketol-acid reductoisomerase, encoded by CLOINNGCF_009874135_16300.
- (R)-3-Hydroxy-3-methyl-2-oxopentanoate + H+ + NADPH → (R)-2,3-Dihydroxy-3-methylpentanoate + NADP+ in the cytosol. Ketol-acid reductoisomerase, (R)-2,3-Dihydroxy-3-methylpentanoate forming, encoded by CLOINNGCF_009874135_16300.

Terpenoid backbone biosynthesis
- 2-C-methyl-D-erythritol 2,4-cyclodiphosphate + Reduced ferredoxin + H+ ⇌ Oxidized ferredoxin + 1-hydroxy-2-methyl-2-(E)-butenyl 4-diphosphate + H2O in the cytosol. MECDPDH4E, encoded by CLOINNGCF_009874135_15040.

Methylglyoxal Metabolism
- Dihydroxyacetone phosphate → Methylglyoxal + Phosphate in the cytosol. Methylglyoxal synthase (EC 4.2.3.3), spontaneous (no gene).

Inositol phosphate metabolism
- D-Glucose 6-phosphate → 1D-myo-Inositol 1-phosphate in the cytosol. Myo Inositol 1 phosphate synthase (EC 5.5.1.4), no gene assigned.

Mannitol Metabolism
- D-Mannitol + NAD+ → D-Fructose + H+ + NADH in the cytosol. Mannitol dehydrogenase (fructose) (EC 1.1.1.11, 1.1.1.67), encoded by CLOINNGCF_009874135_09940.
- D-Mannitol + NAD+ ⇌ H+ + D-Mannose + NADH in the cytosol. Mannitol dehydrogenase (EC 1.1.1.255), encoded by CLOINNGCF_009874135_09940.

Alanine, aspartate and glutamate metabolism
- H+ + Malonate semialdehyde ⇌ Acetaldehyde + CO2 in the cytosol. MSADC, no gene assigned.
- Pyruvate + L-Serine → L-Alanine + Hydroxypyruvate in the cytosol. Serine-pyruvate aminotransferase (EC 2.6.1.51), encoded by CLOINNGCF_009874135_20475.

Cofactor biosynthesis: Folate biosynthesis
- 2 H+ + 5,10-Methylenetetrahydrofolate + NADPH → 5-Methyltetrahydrofolate + NADP+ in the cytosol. 5, 10 methylenetetrahydrofolate reductase NADPH (EC 1.5.1.20), encoded by CLOINNGCF_009874135_01865.

beta-Alanine metabolism
- L-Carnosine + H2O → Beta-Alanine + L-Histidine in the cytosol. Nalpha-(beta-alanyl)-L-histidine hydrolase IR, encoded by CLOINNGCF_009874135_13885.

Other
- H+ + Ammonia ⇌ Ammonium in the cytosol. Ammomnium proton dissociation, spontaneous (no gene).

Biomass and maintenance functions
- ATP + H2O → ADP + H+ + Phosphate in the cytosol. Nucleoside-triphosphatase (ATP) (EC 3.6.1.15, 3.6.1.3, 3.6.1.5, 3.6.1.8, 3.6.3.1, 3.6.3.10, 3.6.3.11, 3.6.3.12, 3.6.3.14, 3.6.3.15, 3.6.3.16, 3.6.3.17, 3.6.3.18, 3.6.3.19, 3.6.3.2, 3.6.3.20, 3.6.3.21, 3.6.3.22, 3.6.3.23, 3.6.3.24, 3.6.3.25, 3.6.3.26, 3.6.3.27, 3.6.3.28, 3.6.3.29, 3.6.3.3, 3.6.3.30, 3.6.3.31, 3.6.3.32, 3.6.3.33, 3.6.3.34, 3.6.3.35, 3.6.3.36, 3.6.3.37, 3.6.3.38, 3.6.3.39, 3.6.3.4, 3.6.3.40, 3.6.3.41, 3.6.3.42, 3.6.3.43, 3.6.3.44, 3.6.3.46, 3.6.3.47, 3.6.3.48, 3.6.3.49, 3.6.3.5, 3.6.3.50, 3.6.3.51, 3.6.3.52, 3.6.3.53, 3.6.3.54, 3.6.3.6, 3.6.3.7, 3.6.3.8, 3.6.3.9, 3.6.4.1, 3.6.4.10, 3.6.4.11, 3.6.4.12, 3.6.4.13, 3.6.4.2, 3.6.4.3, 3.6.4.4, 3.6.4.5, 3.6.4.6, 3.6.4.7, 3.6.4.8, 3.6.4.9), encoded by CLOINNGCF_009874135_00445.
- ATP + H2O → ADP + H+ + Phosphate in the cytosol. ATP maintenance requirement (EC 3.6.1.15, 3.6.1.3, 3.6.1.5), no gene assigned.

Nitrogen metabolism
- 5 H+ + 3 NADPH + Nitrite → 2 H2O + 3 NADP+ + Ammonium in the cytosol. Nitrite Reductase (NADPH) (EC 1.7.1.4), encoded by CLOINNGCF_009874135_10545.

TCA cycle
- ATP + Bicarbonate + Pyruvate → ADP + H+ + Oxaloacetate + Phosphate in the cytosol. Pyruvate carboxylase (EC 6.4.1.1), encoded by CLOINNGCF_009874135_21710.

Vitamins and Cofactor Biosynthesis
- D-4'-Phosphopantothenate + CTP + L-Cysteine → N-((R)-4-Phosphopantothenoyl)-L-cysteine + CDP + H+ + Phosphate in the cytosol. Phosphopantothenate-cysteine ligase (EC 6.3.2.5), encoded by CLOINNGCF_009874135_08735.

CoA Biosynthesis
- D-4'-Phosphopantothenate + ATP + L-Cysteine → N-((R)-4-Phosphopantothenoyl)-L-cysteine + AMP + H+ + Diphosphate in the cytosol. 4'-Phosphopantothenate:L-cysteine ligase (EC 6.3.2.5), encoded by CLOINNGCF_009874135_08735.

Translation
- Alpha-D-Ribose 5-phosphate + Uracil → H2O + Pseudouridine 5 phosphate in the cytosol. Pseudouridylate synthase, encoded by CLOINNGCF_009874135_03475.

Vitamin B6 metabolism
- H+ + NADPH + Pyridoxal → NADP+ + Pyridoxine in the cytosol. Pyridoxine:NADP+ 4-oxidoreductase (EC 1.1.1.65), no gene assigned.

Raffinose Metabolism
- H2O + Raffinose → D-Fructose + Melibiose in the cytosol. Raffinose hydrolyzing enzyme (EC 3.2.1.26), encoded by CLOINNGCF_009874135_14900.

Thiamine metabolism
- H2O + Thiamin → 4-Amino-5-hydroxymethyl-2-methylpyrimidine + 4-Methyl-5-(2-hydroxyethyl)-thiazole + H+ in the cytosol. Thiaminase (EC 3.5.99.2), encoded by CLOINNGCF_009874135_02170.

Tryptophan metabolism
- 2-Oxoglutarate + L-Tryptophan ⇌ L-Glutamate + Indolepyruvate in the cytosol. Tryptophan transaminase (EC 2.6.1.27), encoded by CLOINNGCF_009874135_05505.

Aminosugar metabolism
- UDP-N-acetyl-D-glucosamine ⇌ UDP-N-acetyl-D-galactosamine in the cytosol. UDP-N-acetylglucosamine 4-epimerase (EC 5.1.3.2, 5.1.3.7), no gene assigned.

Amino sugar and nucleotide sugar metabolism
- H+ + NADH + UDP-N-acetyl-3-O-(1-carboxyvinyl)-D-glucosamine → NAD+ + UDP-N-acetylmuramate in the cytosol. UAGHD, encoded by CLOINNGCF_009874135_21920.

Channel-type facilitator
- Zinc [extracellular space] → Zinc [cytosol]. Cation Diffusion Facilitator (Cdf) Tcdb:2.A.4.2.3, encoded by CLOINNGCF_009874135_02665 or CLOINNGCF_009874135_07010 or CLOINNGCF_009874135_16225.